Cholesterol degradation in an organism or community that the file does not name
Subsystem of SRR9274862.asm1 (Gibbons-Lab/2021_microbiome_course_data), a genome-scale metabolic model of an organism or community that the file does not name. It holds 29 reactions and 2 genes.
The model file names no subsystems; reactions are grouped by the subsystem or pathway that their identifiers have in BiGG, VMH, KEGG or MetaCyc, so a group may be only a fragment of its pathway.

reaction | equation | compartment | EC | gene rule | PMID
CHOL1: MNXR19104 | Chsterol c + NAD+ -> Cholest-4-en-3-one + H+ + NADH | cytosol | - | k141_44_6 | -
CYP1: MNXR19061 | Cholest-4-en-3-one + NADH + O2 -> H+ + H2O + 26-Hydroxycholest-4-en-3-one + NAD+ | cytosol | - | - | -
CYP2 | 26-Hydroxycholest-4-en-3-one + NAD+ -> H+ + NADH + 26-Oxocholest-4-en-3-one | cytosol | - | - | -
CYP3 | H+ + NADH + O2 + 26-Oxocholest-4-en-3-one -> 26-Carboxycholest-4-en-3-one + H2O + NAD+ | cytosol | - | - | -
FADD17: MNXR86378 | ATP + 26-Carboxycholest-4-en-3-one + CoA + 3 H+ -> ADP + CoA-cholest-4-en-3-one C8 side chain + Phosphate | cytosol | - | - | -
FADE281: MNXR87732 | CoA-cholest-4-en-3-one C8 side chain + FAD -> CoA-24-ene-cholest-4-en-3-one C8 side chain + FADH2 | cytosol | - | - | -
ECHA191 | CoA-24-ene-cholest-4-en-3-one C8 side chain + H2O <-> CoA-24-hydroxy-cholest-4-en-3-one C8 side chain | cytosol | - | - | -
FADB2 | CoA-24-hydroxy-cholest-4-en-3-one C8 side chain + NAD+ -> H+ + NADH + CoA-24-one-cholest-4-en-3-one C8 side chain | cytosol | - | - | -
FADE51: MNXR76950 | CoA + CoA-24-one-cholest-4-en-3-one C8 side chain -> CoA-cholest-4-en-3-one C5 side chain + Propanoyl-CoA | cytosol | - | - | -
CHOLCOA: MNXR87732 | CoA-cholest-4-en-3-one C5 side chain + FAD -> CoA-22-ene-cholest-4-en-3-one C5 side chain + FADH2 | cytosol | - | - | -
ECHA192 | CoA-22-ene-cholest-4-en-3-one C5 side chain + H2O <-> CoA-22-hydroxy-cholest-4-en-3-one C5 side chain | cytosol | - | - | -
FADB3 | CoA-22-hydroxy-cholest-4-en-3-one C5 side chain + NAD+ -> H+ + NADH + CoA-22-one-cholest-4-en-3-one C5 side chain | cytosol | - | - | -
FADE52: MNXR22325 | CoA + CoA-22-one-cholest-4-en-3-one C5 side chain -> Acetyl-CoA + CoA-cholest-4-en-3-one C3 side chain | cytosol | - | - | -
FADE282: MNXR87738 | CoA-cholest-4-en-3-one C3 side chain + FAD + H+ -> CoA-20-ene-cholest-4-en-3-one C5 side chain + FADH2 | cytosol | - | - | -
ECHA193 | CoA-20-ene-cholest-4-en-3-one C5 side chain + H2O <-> CoA-20-hydroxy-cholest-4-en-3-one C5 side chain | cytosol | - | - | -
PRCOA1: MNXR76960 | CoA-20-hydroxy-cholest-4-en-3-one C5 side chain -> Androst-4-ene-3,17-dione + 4 H+ + Propanoyl-CoA | cytosol | - | - | -
KSTD: MNXR85993 | Androst-4-ene-3,17-dione + NAD+ -> Androsta-1,4-diene-3,17-dione + H+ + NADH | cytosol | - | - | -
KSH: R09860 | Androsta-1,4-diene-3,17-dione + H+ + NADH + O2 -> 9alpha-Hydroxyandrosta-1,4-diene-3,17-dione + H2O + NAD+ | cytosol | - | - | -
3HSA: MNXR19078 | 9alpha-Hydroxyandrosta-1,4-diene-3,17-dione -> Secophenol | cytosol | - | - | -
HSA: MNXR75761 | Secophenol + Reduced FMN + O2 -> 3,4-Dihydroxy-9,10-secoandrosta-1,3,5(10)-triene-9,17-dione + FMN C17H19N4O9P + H2O | cytosol | - | - | -
HSAC: R04597 | 3,4-Dihydroxy-9,10-secoandrosta-1,3,5(10)-triene-9,17-dione + O2 -> 9,10-disecoandrosta-1(10),2-dien-4-oate | cytosol | - | - | -
HDAD: MNXR76953 | 9,10-disecoandrosta-1(10),2-dien-4-oate + H2O -> (2Z,4Z)-2-Hydroxyhexa-2,4-dienoic acid + 3-[(3aS,4S,7aS)-7a-Methyl-1,5-dioxo-octahydro-1H-inden-4-yl]propanoic acid | cytosol | - | - | -
HSAE: R09960 | H2O + (2Z,4Z)-2-Hydroxyhexa-2,4-dienoic acid -> 4-Hydroxy-2-oxohexanoic acid + H+ | cytosol | - | - | -
FADD3: MNXR22341 | ATP + CoA + 3 H+ + 3-[(3aS,4S,7aS)-7a-Methyl-1,5-dioxo-octahydro-1H-inden-4-yl]propanoic acid -> AMP + 3-[(3aS,4S,7aS)-7a-Methyl-1,5-dioxo-octahydro-1H-inden-4-yl]propanoyl-CoA; + Diphosphate | cytosol | - | k141_72_61 | -
HIPB | H+ + 3-[(3aS,4S,7aS)-7a-Methyl-1,5-dioxo-octahydro-1H-inden-4-yl]propanoyl-CoA; + NADH -> 5-hydroxy-3-[(3aS,4S,5R,7aS)-7a-methyl-1,5-dioxo-octahydro-1H-inden-4-yl]propanoyl-CoA + NAD+ | cytosol | - | - | -
FADE30: MNXR87739 | 5-hydroxy-3-[(3aS,4S,5R,7aS)-7a-methyl-1,5-dioxo-octahydro-1H-inden-4-yl]propanoyl-CoA + FAD -> FADH2 + (2E)-3-[(3aS,4S,5R,7aS)-5-hydroxy-7a-methyl-1-oxo-octahydro-1H-inden-4-yl]prop-2-enoyl-CoA | cytosol | - | - | -
ECHA20: MNXR84970 | H2O + (2E)-3-[(3aS,4S,5R,7aS)-5-hydroxy-7a-methyl-1-oxo-octahydro-1H-inden-4-yl]prop-2-enoyl-CoA -> 3-[(3aS,4S,5R,7aS)-5-hydroxy-7a-methyl-1-oxo-octahydro-1H-inden-4-yl]-3-hydroxypropanoyl-CoA | cytosol | - | - | -
CHCD: MNXR22345 | 3-[(3aS,4S,5R,7aS)-5-hydroxy-7a-methyl-1-oxo-octahydro-1H-inden-4-yl]-3-hydroxypropanoyl-CoA + NAD+ -> H+ + 3-[(3aS,4S,5R,7aS)-5-hydroxy-7a-methyl-1-oxo-octahydro-1H-inden-4-yl]-3-oxopropanoyl-CoA + NADH | cytosol | - | - | -
HIAA | H2O + 3-[(3aS,4S,5R,7aS)-5-hydroxy-7a-methyl-1-oxo-octahydro-1H-inden-4-yl]-3-oxopropanoyl-CoA -> Acetyl-CoA + 3-[(3aS,4S,5R,7aS)-5-hydroxy-7a-methyl-1-oxo-octahydro-1H-indene-4-carboxylate | cytosol | - | - | -

Genes: k141_44_6, k141_72_61